Gut microbiome atlas model msp_0697: beta-Alanine metabolism
Organism: Clostridium sp. CAG:221 (metagenomic species pangenome msp_0697)
4 reactions.
The model file names no subsystems; reactions are grouped by the subsystem or pathway that their identifiers have in BiGG, VMH, KEGG or MetaCyc, so a group may be only a fragment of its pathway.

1. L-Aspartate 1-carboxy-lyase (rxn00346), EC 4.1.1.11, 4.1.1.15
   L-Aspartate + H+ => CO2 + beta-Alanine  (cytosol)

2. 3-Aminopropanoate:2-oxoglutarate aminotransferase (rxn00657), EC 2.6.1.19, 2.6.1.55
   2-Oxoglutarate + beta-Alanine <=> L-Glutamate + 3-Oxopropanoate  (cytosol)

3. (R)-Pantoate:beta-alanine ligase (AMP-forming) (rxn01791), EC 6.3.2.1
   ATP + beta-Alanine + Pantoate => PPi + AMP + PAN  (cytosol)

4. beta-Aminopropion aldehyde:NAD+ oxidoreductase (rxn00653), EC 1.2.1.3
   H2O + NAD + 3-Aminopropanal => NADH + 2 H+ + beta-Alanine  (cytosol)